One subsystem of AGORA2 Enterococcus faecalis ERV68, a genome-scale metabolic model of Enterococcus faecalis ERV68, version 2.01: 9 reactions and 15 genes.

- 2-Hydroxybutyrate + NAD+ <=> 2-Oxobutanoate + H+ + NADH in the cytosol. 2-Hydroxybutyrate:NAD+ Oxidoreductase (EC 1.1.1.27), encoded by HMPREF1338_RS09025 or WP_002355458.1 or HMPREF1338_RS19610 or WP_002356251.1. Rhea 36374; KEGG R01000; MetaNetX MNXR94796.
- 2-Oxobutanoate + CoA => Formate + Propanoyl-CoA in the cytosol. 2-Oxobutanoate formate lyase (EC 2.3.1.54), encoded by HMPREF1338_RS10435. MetaNetX MNXR3938.
- phosphate + Propanoyl-CoA => CoA + Propanoyl phosphate in the cytosol. Phosphate acetyltransferase (EC 2.3.1.8), encoded by HMPREF1338_RS11910 or WP_002355836.1. MetaNetX MNXR4501.
- ADP + Propanoyl phosphate <=> ATP + Propionate in the cytosol. Propionate kinase (EC 2.7.2.1), encoded by HMPREF1338_RS18160 or WP_002357064.1. MetaNetX MNXR4375.
- (S)-methylmalonyl-CoA(5-) + Pyruvate <=> Oxaloacetate + Propanoyl-CoA in the cytosol. S 2 Methyl 3 oxopropanoyl CoA pyruvate carboxyltransferase, encoded by HMPREF1338_RS09935 or WP_002357411.1. MetaNetX MNXR84576.
- Malonyl-CoA + Pyruvate <=> Acetyl-CoA + Oxaloacetate in the cytosol. Malonyl CoA pyruvate carboxytransferase, encoded by HMPREF1338_RS09935 or WP_002357411.1. MetaNetX MNXR14578.
- Acetoacetate + ATP + CoA => Acetoacetyl-CoA + AMP + Diphosphate in the cytosol. Acetoacetyl Coenzyme A:Acetate Coa-Transferase (EC 6.2.1.16), encoded by HMPREF1338_RS13135 and unknown gene. Rhea 16120; KEGG R01357; MetaNetX MNXR95136.
- ATP + H+ + Isobutyrate, 2-Methylpropanoate <=> 2-Methylpropanoyl phosphate + ADP in the cytosol. ATP:branched-chain-fatty-acid 1-phosphotransferase, encoded by WP_002416570.1.
- CoA + 3-oxopropanoate + NADP+ <=> H+ + Malonyl-CoA + NADPH in the cytosol. 3-Oxopropanoate:NADP+ oxidoreductase (decarboxylating, CoA-acetylating), encoded by HMPREF1338_RS16315 or WP_002382160.1. MetaNetX MNXR8994.

Genes: HMPREF1338_RS09025, WP_002355458.1, HMPREF1338_RS19610, WP_002356251.1, HMPREF1338_RS13135, WP_002416570.1, HMPREF1338_RS09935, WP_002357411.1, HMPREF1338_RS16315, WP_002382160.1, HMPREF1338_RS10435, HMPREF1338_RS18160, WP_002357064.1, HMPREF1338_RS11910, WP_002355836.1

Subsystem: Propanoate metabolism